SRR9220600.asm1 (Gibbons-Lab/2021_microbiome_course_data): Transport, Outer Membrane Porin (part 2 of 2)
Organism: an organism or community that the file does not name
286 reactions and 13 genes.
The model file names no subsystems; reactions are grouped by the subsystem or pathway that their identifiers have in BiGG, VMH, KEGG or MetaCyc, so a group may be only a fragment of its pathway.

reaction | equation | compartment | EC | gene rule | PMID
Glyceraldehyde transport via diffusion (extracellular to periplasm) | D-Glyceraldehyde [extracellular space] <=> D-Glyceraldehyde [periplasm] | several | - | k141_110_201 or k141_123_4 or k141_68_161 or k141_68_435 or k141_88_95 | -
Glycine betaine transport via diffusion (extracellular to periplasm) | Glycine betaine [extracellular space] <=> Glycine betaine [periplasm] | several | - | k141_110_201 or k141_123_4 or k141_68_161 or k141_68_435 or k141_88_95 | -
Glycerol-2-phosphate transport via diffusion (extracellular to periplasm) | Glycerol 2-phosphate [extracellular space] <=> Glycerol 2-phosphate [periplasm] | several | - | k141_110_201 or k141_123_4 or k141_68_161 or k141_68_435 or k141_88_95 | -
Glycerol-3-phosphate transport via diffusion (extracellular to periplasm) | Glycerol 3-phosphate [extracellular space] <=> Glycerol 3-phosphate [periplasm] | several | - | k141_110_201 or k141_123_4 or k141_68_161 or k141_68_435 or k141_88_95 | -
D-glycerate transport via diffusion (extracellular to periplasm) | (R)-Glycerate [extracellular space] <=> (R)-Glycerate [periplasm] | several | - | k141_110_201 or k141_123_4 or k141_68_161 or k141_68_435 or k141_88_95 | -
Glycolate transport via diffusion (extracellular to periplasm) | Glycolate [extracellular space] <=> Glycolate [periplasm] | several | - | k141_110_201 or k141_123_4 or k141_68_161 or k141_68_435 or k141_88_95 | -
Glycerol transport via diffusion (extracellular to periplasm) | Glycerol [extracellular space] <=> Glycerol [periplasm] | several | - | k141_110_201 or k141_123_4 or k141_68_161 or k141_68_435 or k141_88_95 | -
Glycine transport via diffusion (extracellular to periplasm) | Glycine [extracellular space] <=> Glycine [periplasm] | several | - | k141_110_201 or k141_123_4 or k141_68_161 or k141_68_435 or k141_88_95 | -
GMP transport via diffusion (extracellular to periplasm) | GMP [extracellular space] <=> GMP [periplasm] | several | - | k141_110_201 or k141_123_4 or k141_68_161 or k141_68_435 or k141_88_95 | -
Guanosine transport via diffusion (extracellular to periplasm) | Guanosine [extracellular space] <=> Guanosine [periplasm] | several | - | k141_110_201 or k141_123_4 or k141_68_161 or k141_68_435 or k141_88_95 | -
Glutathione transport via diffusion (extracellular to periplasm) | Reduced glutathione [extracellular space] <=> Reduced glutathione [periplasm] | several | - | k141_110_201 or k141_123_4 or k141_68_161 or k141_68_435 or k141_88_95 | -
GTP transport via diffusion (extracellular to periplasm) | GTP [extracellular space] <=> GTP [periplasm] | several | - | k141_110_201 or k141_123_4 or k141_68_161 or k141_68_435 or k141_88_95 | -
Hydrogen peroxide transport via diffusion (external) | Hydrogen peroxide [extracellular space] <=> Hydrogen peroxide [periplasm] | several | - | k141_110_201 or k141_123_4 or k141_68_161 or k141_68_435 or k141_88_95 (can also be spontaneous) | -
H2O transport via diffusion (extracellular to periplasm) | H2O [extracellular space] <=> H2O [periplasm] | several | - | k141_110_173 or k141_110_201 or k141_123_4 or k141_16_22 or k141_68_161 or k141_68_435 or k141_88_67 or k141_88_95 (can also be spontaneous) | -
H2s transport via diffusion (extracellular to periplasm) | Hydrogen sulfide [extracellular space] <=> Hydrogen sulfide [periplasm] | several | - | k141_110_201 or k141_123_4 or k141_68_161 or k141_68_435 or k141_88_95 | -
Hydrogen transport via diffusion (extracellular to periplasm) | Hydrogen [extracellular space] <=> Hydrogen [periplasm] | several | - | k141_110_201 or k141_123_4 or k141_68_161 or k141_68_435 or k141_88_95 or (k141_68_490 and k141_88_52) | -
3-hydroxycinnamic acid transport via diffusion (extracellular to periplasm) | 3-hydroxycinnamic acid [extracellular space] <=> 3-hydroxycinnamic acid [periplasm] | several | - | k141_110_201 or k141_123_4 or k141_68_161 or k141_68_435 or k141_88_95 | -
Mercury (Hg+2) transport via diffusion (extracellular to periplasm) | Mercury charged 2 [extracellular space] <=> Mercury charged 2 [periplasm] | several | - | k141_110_201 or k141_123_4 or k141_68_161 or k141_68_435 or k141_88_95 | -
L-histidine transport via diffusion (extracellular to periplasm) | L-Histidine [extracellular space] <=> L-Histidine [periplasm] | several | - | k141_110_201 or k141_123_4 or k141_68_161 or k141_68_435 or k141_88_95 | -
L-homoserine transport via diffusion (extracellular to periplasm) | L-Homoserine [extracellular space] <=> L-Homoserine [periplasm] | several | - | k141_110_201 or k141_123_4 or k141_68_161 or k141_68_435 or k141_88_95 | -
3-(3-hydroxyphenyl)propionate transport via diffusion (extracellular to periplasm) | 3-(3-hydroxy-phenyl)propionate [extracellular space] <=> 3-(3-hydroxy-phenyl)propionate [periplasm] | several | - | k141_110_201 or k141_123_4 or k141_68_161 or k141_68_435 or k141_88_95 | -
Hexanoate transport via diffusion (extracellular to periplasm) | Hexanoate (n-C6:0) [extracellular space] <=> Hexanoate (n-C6:0) [periplasm] | several | - | k141_110_201 or k141_123_4 or k141_68_161 or k141_68_435 or k141_88_95 | -
Hypoxanthine transport via diffusion (extracellular to periplasm) | Hypoxanthine [extracellular space] <=> Hypoxanthine [periplasm] | several | - | k141_110_201 or k141_123_4 or k141_68_161 or k141_68_435 or k141_88_95 | -
Proton transport via diffusion (extracellular to periplasm) | H+ [extracellular space] <=> H+ [periplasm] | several | - | k141_110_201 or k141_123_4 or k141_68_161 or k141_68_435 or k141_88_95 | -
Citrate transport via diffusion extracellular to periplasm | Isocitrate [extracellular space] <=> Isocitrate [periplasm] | several | - | k141_110_201 or k141_123_4 or k141_68_435 or k141_88_95 | -
L-idonate transport via diffusion (extracellular to periplasm) | L-Idonate [extracellular space] <=> L-Idonate [periplasm] | several | - | k141_110_201 or k141_123_4 or k141_68_161 or k141_68_435 or k141_88_95 | -
L-isoleucine transport via diffusion (extracellular to periplasm) | L-Isoleucine [extracellular space] <=> L-Isoleucine [periplasm] | several | - | k141_110_201 or k141_123_4 or k141_68_161 or k141_68_435 or k141_88_95 | -
IMP transport via diffusion (extracellular to periplasm) | IMP [extracellular space] <=> IMP [periplasm] | several | - | k141_110_201 or k141_123_4 or k141_68_161 or k141_68_435 or k141_88_95 | -
Indole transport via diffusion (extracellular to periplasm) | Indole [extracellular space] <=> Indole [periplasm] | several | - | k141_110_201 or k141_123_4 or k141_68_161 or k141_68_435 or k141_88_95 | -
Inositol transport via diffusion (extracellular to periplasm) | Myo-Inositol [extracellular space] <=> Myo-Inositol [periplasm] | several | - | k141_110_201 or k141_123_4 or k141_68_161 or k141_68_435 or k141_88_95 | -
Isethionate transport via diffusion (extracellular to periplasm) | Isethionic acid [extracellular space] <=> Isethionic acid [periplasm] | several | - | k141_110_201 or k141_123_4 or k141_68_161 or k141_68_435 or k141_88_95 | -
Potassium transport via diffusion (extracellular to periplasm) | Potassium [extracellular space] <=> Potassium [periplasm] | several | - | k141_110_201 or k141_123_4 or k141_68_161 or k141_68_435 or k141_88_95 | -
L-alanyl-D-glutamate transport via diffusion (extracellular to periplasm) | L-alanine-D-glutamate [extracellular space] <=> L-alanine-D-glutamate [periplasm] | several | - | k141_110_201 or k141_123_4 or k141_68_435 or k141_88_95 | -
L-alanyl-L-glutamate transport via diffusion (extracellular to periplasm) | L-alanine-L-glutamate [extracellular space] <=> L-alanine-L-glutamate [periplasm] | several | - | k141_110_201 or k141_123_4 or k141_68_435 or k141_88_95 | -
Lactose transport via diffusion (extracellular to periplasm) | Lactose [extracellular space] <=> Lactose [periplasm] | several | - | k141_110_201 or k141_123_4 or k141_68_161 or k141_68_435 or k141_88_95 | -
L-leucine transport via diffusion (extracellular to periplasm) | L-Leucine [extracellular space] <=> L-Leucine [periplasm] | several | - | k141_110_201 or k141_123_4 or k141_68_161 or k141_68_435 or k141_88_95 | -
Lipoate transport via diffusion (extracellular to periplasm) | Lipoate [extracellular space] <=> Lipoate [periplasm] | several | - | k141_110_201 or k141_123_4 or k141_68_435 or k141_88_95 | -
L-lysine transport via diffusion (extracellular to periplasm) | L-Lysine [extracellular space] <=> L-Lysine [periplasm] | several | - | k141_110_201 or k141_123_4 or k141_68_161 or k141_68_435 or k141_88_95 | -
L-Lyxose transport via diffusion (extracellular to periplasm) | L-Lyxose [extracellular space] <=> L-Lyxose [periplasm] | several | - | k141_110_201 or k141_123_4 or k141_68_161 or k141_68_435 or k141_88_95 | -
L-lactate transport via diffusion (extracellular to periplasm) | L-Lactate [extracellular space] <=> L-Lactate [periplasm] | several | - | k141_110_201 or k141_123_4 or k141_68_161 or k141_68_435 or k141_88_95 | -
D-Malate transport via diffusion (extracellular to periplasm) | D-Malate [extracellular space] <=> D-Malate [periplasm] | several | - | k141_110_201 or k141_123_4 or k141_68_161 or k141_68_435 or k141_88_95 | -
Malate transport via diffusion (extracellular to periplasm) | L-Malate [extracellular space] <=> L-Malate [periplasm] | several | - | k141_110_201 or k141_123_4 or k141_68_161 or k141_68_435 or k141_88_95 | -
Mannose 6-phosphate transport via diffusion (extracellular to periplasm) | D-Mannose 6-phosphate [extracellular space] <=> D-Mannose 6-phosphate [periplasm] | several | - | k141_110_201 or k141_123_4 or k141_68_161 or k141_68_435 or k141_88_95 | -
2-O-alpha-mannosyl-D-glycerate transport via diffusion (extracellular to periplasm) | 2(alpha-D-Mannosyl)-D-glycerate [extracellular space] <=> 2(alpha-D-Mannosyl)-D-glycerate [periplasm] | several | - | k141_110_201 or k141_123_4 or k141_68_161 or k141_68_435 or k141_88_95 | -
D-mannose transport via diffusion (extracellular to periplasm) | D-Mannose [extracellular space] <=> D-Mannose [periplasm] | several | - | k141_110_201 or k141_123_4 or k141_68_161 or k141_68_435 or k141_88_95 | -
Melibiose transport via diffusion (extracellular to periplasm) | Melibiose [extracellular space] <=> Melibiose [periplasm] | several | - | k141_110_201 or k141_123_4 or k141_68_161 or k141_68_435 or k141_88_95 | -
Methanol transport via diffusion (extracellular to periplasm) | Methanol [extracellular space] <=> Methanol [periplasm] | several | - | k141_110_201 or k141_123_4 or k141_68_435 or k141_88_95 (can also be spontaneous) | -
D-methionine transport via diffusion (extracellular to periplasm) | D-Methionine [extracellular space] <=> D-Methionine [periplasm] | several | - | k141_110_201 or k141_123_4 or k141_68_161 or k141_68_435 or k141_88_95 | -
L-methionine S-oxide diffusion (extracellular) | L-Methionine Sulfoxide [extracellular space] <=> L-Methionine Sulfoxide [periplasm] | several | - | k141_110_201 or k141_123_4 or k141_68_161 or k141_68_435 or k141_88_95 | -
L-methionine R-oxide diffusion (extracellular) | L-methionine-R-sulfoxide [extracellular space] <=> L-methionine-R-sulfoxide [periplasm] | several | - | k141_110_201 or k141_123_4 or k141_68_161 or k141_68_435 or k141_88_95 | -
L-methionine transport via diffusion (extracellular to periplasm) | L-Methionine [extracellular space] <=> L-Methionine [periplasm] | several | - | k141_110_201 or k141_123_4 or k141_68_161 or k141_68_435 or k141_88_95 | -
Magnesium (Mg+2) transport via diffusion (extracellular to periplasm) | Magnesium [extracellular space] <=> Magnesium [periplasm] | several | - | k141_110_201 or k141_123_4 or k141_68_161 or k141_68_435 or k141_88_95 | -
S-methyl-L-methionine transport via diffusion (extracellular to periplasm) | S-Methyl-L-methionine [extracellular space] <=> S-Methyl-L-methionine [periplasm] | several | - | k141_110_201 or k141_123_4 or k141_68_161 or k141_68_435 or k141_88_95 | -
Mannitol transport via diffusion (extracellular to periplasm) | D-Mannitol [extracellular space] <=> D-Mannitol [periplasm] | several | - | k141_110_201 or k141_123_4 or k141_68_161 or k141_68_435 or k141_88_95 | -
Manganese (Mn+2) transport via diffusion (extracellular to periplasm) | Manganese [extracellular space] <=> Manganese [periplasm] | several | - | k141_110_201 or k141_123_4 or k141_68_161 or k141_68_435 or k141_88_95 | -
Molybdate transport via diffusion (extracellular to periplasm) | Molybdate [extracellular space] <=> Molybdate [periplasm] | several | - | k141_110_201 or k141_123_4 or k141_68_161 or k141_68_435 or k141_88_95 | -
Methanesulfonate transport via diffusion (extracellular to periplasm) | Methanesulfonate [extracellular space] <=> Methanesulfonate [periplasm] | several | - | k141_110_201 or k141_123_4 or k141_68_161 or k141_68_435 or k141_88_95 | -
Nitrious oxide transport via diffusion (extracellular to periplasm) | Nitrous oxide [extracellular space] <=> Nitrous oxide [periplasm] | several | - | k141_110_201 or k141_123_4 or k141_68_161 or k141_68_435 or k141_88_95 | -
Nicotinic acid transport via diffusion (extracellular to periplasm) | Nicotinate [extracellular space] <=> Nicotinate [periplasm] | several | - | k141_110_201 or k141_123_4 or k141_68_161 or k141_68_435 or k141_88_95 | -
Sodium transport via diffusion (extracellular to periplasm) | Sodium [extracellular space] <=> Sodium [periplasm] | several | - | k141_110_201 or k141_123_4 or k141_68_161 or k141_68_435 or k141_88_95 | -
Ammonia transport via diffusion (extracellular to periplasm) | Ammonium [extracellular space] <=> Ammonium [periplasm] | several | - | k141_110_201 or k141_123_4 or k141_68_161 or k141_68_435 or k141_88_95 (can also be spontaneous) | -
Nickel transport via diffusion (extracellular to periplasm) | Nickel [extracellular space] <=> Nickel [periplasm] | several | - | k141_110_201 or k141_123_4 or k141_68_161 or k141_68_435 or k141_88_95 | -
NMN transport via diffusion (extracellular to periplasm) | NMN [extracellular space] <=> NMN [periplasm] | several | - | k141_110_201 or k141_123_4 or k141_68_161 or k141_68_435 or k141_88_95 | -
Nitrite transport via diffusion (extracellular to periplasm) | Nitrite [extracellular space] <=> Nitrite [periplasm] | several | - | k141_110_201 or k141_123_4 or k141_68_161 or k141_68_435 or k141_88_95 | -
Nitrate transport via diffusion (extracellular to periplasm) | Nitrate [extracellular space] <=> Nitrate [periplasm] | several | - | k141_110_201 or k141_123_4 or k141_68_161 or k141_68_435 or k141_88_95 | -
Nitric oxide transport via diffusion (extracellular to periplasm) | Nitric oxide [extracellular space] <=> Nitric oxide [periplasm] | several | - | k141_110_201 or k141_123_4 or k141_68_161 or k141_68_435 or k141_88_95 | -
Superoxide anion transport via diffusion (extracellular to periplasm) | Superoxide anion [extracellular space] <=> Superoxide anion [periplasm] | several | - | k141_110_201 or k141_123_4 or k141_68_161 or k141_68_435 or k141_88_95 | -
Oxygen transport via diffusion (extracellular to periplasm) | O2 [extracellular space] <=> O2 [periplasm] | several | - | k141_110_201 or k141_123_4 or k141_68_161 or k141_68_435 or k141_88_95 (can also be spontaneous) | -
Oxaloacetate transport via diffusion extracellular to periplasm | Oxaloacetate [extracellular space] <=> Oxaloacetate [periplasm] | several | 5.3.2.2 | k141_110_201 or k141_123_4 or k141_68_435 or k141_88_95 | -
Octanoate transport via diffusion (extracellular to periplasm) | Octanoate (n-C8:0) [extracellular space] <=> Octanoate (n-C8:0) [periplasm] | several | - | k141_110_201 or k141_123_4 or k141_68_161 or k141_68_435 or k141_88_95 | -
Ornithine transport via diffusion (extracellular to periplasm) | Ornithine [extracellular space] <=> Ornithine [periplasm] | several | - | k141_110_201 or k141_123_4 or k141_68_161 or k141_68_435 or k141_88_95 | -
Orotate transport via diffusion (extracellular to periplasm) | Orotate [extracellular space] <=> Orotate [periplasm] | several | - | k141_110_201 or k141_123_4 or k141_68_161 or k141_68_435 or k141_88_95 | -
Phenethylacetaldehyde transport via diffusion (extracellular to periplasm) | Phenylacetaldehyde [extracellular space] <=> Phenylacetaldehyde [periplasm] | several | - | k141_110_201 or k141_123_4 or k141_68_161 or k141_68_435 or k141_88_95 | -
Phenethylamine transport via diffusion (extracellular to periplasm) | Phenethylamine [extracellular space] <=> Phenethylamine [periplasm] | several | - | k141_110_201 or k141_123_4 or k141_68_161 or k141_68_435 or k141_88_95 | -
Phosphoenolpyruvate transport via diffusion extracellular to periplasm | Phosphoenolpyruvate [extracellular space] <=> Phosphoenolpyruvate [periplasm] | several | - | k141_110_201 or k141_123_4 or k141_68_435 or k141_88_95 | -
L-phenylalanine transport via diffusion (extracellular to periplasm) | L-Phenylalanine [extracellular space] <=> L-Phenylalanine [periplasm] | several | - | k141_110_201 or k141_123_4 or k141_68_161 or k141_68_435 or k141_88_95 | -
Phosphate transport via diffusion (extracellular to periplasm) | Phosphate [extracellular space] <=> Phosphate [periplasm] | several | - | k141_110_201 or k141_123_4 or k141_68_161 or k141_68_435 or k141_88_95 | -
Pantothenate transport via diffusion (extracellular to periplasm) | (R)-Pantothenate [extracellular space] <=> (R)-Pantothenate [periplasm] | several | - | k141_110_201 or k141_123_4 or k141_68_161 or k141_68_435 or k141_88_95 | -
Propanal transport via diffusion (extracellular to periplasm) | Propanal [extracellular space] <=> Propanal [periplasm] | several | - | k141_110_201 or k141_123_4 or k141_68_161 or k141_68_435 or k141_88_95 | -
Propionate transport via diffusion | Propionate (n-C3:0) [extracellular space] <=> Propionate (n-C3:0) [periplasm] | several | - | k141_110_201 or k141_123_4 or k141_68_161 or k141_68_435 or k141_88_95 | -
3-phenylpropionate transport via diffusion (extracellular to periplasm) | Phenylpropanoate [extracellular space] <=> Phenylpropanoate [periplasm] | several | - | k141_110_201 or k141_123_4 or k141_68_161 or k141_68_435 or k141_88_95 | -
Phosphonate transport via diffusion (extracellular to periplasm) | Phosphonate [extracellular space] <=> Phosphonate [periplasm] | several | - | k141_110_201 or k141_123_4 or k141_68_161 or k141_68_435 or k141_88_95 | -
L-Prolinylglycine transport via diffusion (extracellular to periplasm) | L-Prolinylglycine [extracellular space] <=> L-Prolinylglycine [periplasm] | several | - | k141_110_201 or k141_123_4 or k141_68_161 or k141_68_435 or k141_88_95 | -
L-proline transport via diffusion (extracellular to periplasm) | L-Proline [extracellular space] <=> L-Proline [periplasm] | several | - | k141_110_201 or k141_123_4 or k141_68_161 or k141_68_435 or k141_88_95 | -
Psicoselysine transporter via diffusion (extracellular) | Psicoselysine [extracellular space] <=> Psicoselysine [periplasm] | several | - | k141_110_201 or k141_123_4 or k141_68_161 or k141_68_435 or k141_88_95 | -
Phospho-L-serine transport via diffusion (extracellular to periplasm) | O-Phospho-L-serine [extracellular space] <=> O-Phospho-L-serine [periplasm] | several | - | k141_110_201 or k141_123_4 or k141_68_161 or k141_68_435 or k141_88_95 | -
Pseudouridine transport via diffusion (extracellular to periplasm) | Pseudouridine [extracellular space] <=> Pseudouridine [periplasm] | several | - | k141_110_201 or k141_123_4 or k141_68_435 or k141_88_95 | -
Putrescine transport via diffusion (extracellular to periplasm) | Putrescine [extracellular space] <=> Putrescine [periplasm] | several | - | k141_110_201 or k141_123_4 or k141_68_161 or k141_68_435 or k141_88_95 | -
Pyridoxamine transport via diffusion (extracellular) | Pyridoxamine [extracellular space] <=> Pyridoxamine [periplasm] | several | - | k141_110_201 or k141_123_4 or k141_68_435 or k141_88_95 | -
Pyridoxine transport via diffusion (extracellular) | Pyridoxine [extracellular space] <=> Pyridoxine [periplasm] | several | - | k141_110_201 or k141_123_4 or k141_68_435 or k141_88_95 | -
Pyridoxal transport via diffusion (extracellular) | Pyridoxal [extracellular space] <=> Pyridoxal [periplasm] | several | - | k141_110_201 or k141_123_4 or k141_68_435 or k141_88_95 | -
Pyruvate transport via diffusion (extracellular to periplasm) | Pyruvate [extracellular space] <=> Pyruvate [periplasm] | several | - | k141_110_201 or k141_123_4 or k141_68_161 or k141_68_435 or k141_88_95 | -
Quinate transport via diffusion (extracellular to periplasm) | Quinate [extracellular space] <=> Quinate [periplasm] | several | - | k141_110_201 or k141_123_4 or k141_68_435 or k141_88_95 | -
Ribose 5-phosphate transport via diffusion (extracellular to periplasm) | Alpha-D-Ribose 5-phosphate [extracellular space] <=> Alpha-D-Ribose 5-phosphate [periplasm] | several | - | k141_110_201 or k141_123_4 or k141_68_161 or k141_68_435 or k141_88_95 | -
Raffinose transport transport via diffusion extracellular to periplasm | Raffinose [extracellular space] <=> Raffinose [periplasm] | several | - | k141_110_201 or k141_123_4 or k141_68_435 or k141_88_95 | -
Ribose transport via diffusion (extracellular to periplasm) | D-Ribose [extracellular space] <=> D-Ribose [periplasm] | several | - | k141_110_201 or k141_123_4 or k141_68_161 or k141_68_435 or k141_88_95 | -
L-rhamnose transport via diffusion (extracellular to periplasm) | L-Rhamnose [extracellular space] <=> L-Rhamnose [periplasm] | several | - | k141_110_201 or k141_123_4 or k141_68_161 or k141_68_435 or k141_88_95 | -
D-sorbitol transport via diffusion (extracellular to periplasm) | D-Sorbitol [extracellular space] <=> D-Sorbitol [periplasm] | several | - | k141_110_201 or k141_123_4 or k141_68_161 or k141_68_435 or k141_88_95 | -
Selenate transport via diffusion (extracellular to periplasm) | Selenate [extracellular space] <=> Selenate [periplasm] | several | - | k141_110_201 or k141_123_4 or k141_68_435 or k141_88_95 | -
L-serine transport via diffusion (extracellular to periplasm) | L-Serine [extracellular space] <=> L-Serine [periplasm] | several | - | k141_110_201 or k141_123_4 or k141_68_161 or k141_68_435 or k141_88_95 | -
Shikimate transport via diffusion (extracellular to periplasm) | Shikimate [extracellular space] <=> Shikimate [periplasm] | several | - | k141_110_201 or k141_123_4 or k141_68_161 or k141_68_435 or k141_88_95 | -
Selenite transport via diffusion (extracellular to periplasm) | Selenite [extracellular space] <=> Selenite [periplasm] | several | - | k141_110_201 or k141_123_4 or k141_68_435 or k141_88_95 | -
Sulfite transport via diffusion (extracellular to periplasm) | Sulfite [extracellular space] <=> Sulfite [periplasm] | several | - | k141_110_201 or k141_123_4 or k141_68_161 or k141_68_435 or k141_88_95 | -
Sulfate transport via diffusion (extracellular to periplasm) | Sulfate [extracellular space] <=> Sulfate [periplasm] | several | - | k141_110_201 or k141_123_4 or k141_68_161 or k141_68_435 or k141_88_95 | -
Spermidine transport via diffusion (extracellular to periplasm) | Spermidine [extracellular space] <=> Spermidine [periplasm] | several | - | k141_110_201 or k141_123_4 or k141_68_161 or k141_68_435 or k141_88_95 | -
Succinate transport via diffusion (extracellular to periplasm) | Succinate [extracellular space] <=> Succinate [periplasm] | several | - | k141_110_201 or k141_123_4 or k141_68_161 or k141_68_435 or k141_88_95 | -
Sucrose transport transport via diffusion (extracellular to periplasm) | Sucrose [extracellular space] <=> Sucrose [periplasm] | several | - | k141_110_201 or k141_123_4 or k141_68_435 or k141_88_95 | -
Sucrose transport via permease | Sucrose [periplasm] => Sucrose [cytosol] | several | - | k141_68_565 | -
Sulfoaceate transport via diffusion (extracellular to periplasm) | Sulfoacetate [extracellular space] <=> Sulfoacetate [periplasm] | several | - | k141_110_201 or k141_123_4 or k141_68_161 or k141_68_435 or k141_88_95 | -
D Tagatose transport via diffusion extracellular to periplasm | D-Tagatose [extracellular space] <=> D-Tagatose [periplasm] | several | - | k141_110_201 or k141_123_4 or k141_68_435 or k141_88_95 | -
D-tartrate transport via diffusion (extracellular to periplasm) | D-tartrate [extracellular space] <=> D-tartrate [periplasm] | several | - | k141_110_201 or k141_123_4 or k141_68_435 or k141_88_95 | -
Tartrate transport via diffusion (extracellular to periplasm) | L-tartrate [extracellular space] <=> L-tartrate [periplasm] | several | - | k141_110_201 or k141_123_4 or k141_68_161 or k141_68_435 or k141_88_95 | -
Taurine transport via diffusion (extracellular to periplasm) | Taurine [extracellular space] <=> Taurine [periplasm] | several | - | k141_110_201 or k141_123_4 or k141_68_161 or k141_68_435 or k141_88_95 | -
Thiocyanate transport via diffusion (extracellular to periplasm) | Thiocyanate [extracellular space] <=> Thiocyanate [periplasm] | several | - | k141_110_201 or k141_123_4 or k141_68_161 or k141_68_435 or k141_88_95 | -
Tetrathionate transport via diffusion extracellular to periplasm | Tetrathionate [extracellular space] <=> Tetrathionate [periplasm] | several | - | k141_110_201 or k141_123_4 or k141_68_435 or k141_88_95 | -
Thymidine transport via diffusion (extracellular to periplasm) | Thymidine [extracellular space] <=> Thymidine [periplasm] | several | - | k141_110_201 or k141_123_4 or k141_68_161 or k141_68_435 or k141_88_95 | -
Thiamine transport via diffusion (extracellular to periplasm) | Thiamin [extracellular space] <=> Thiamin [periplasm] | several | - | k141_110_201 or k141_123_4 or k141_68_161 or k141_68_435 or k141_88_95 | -
Phospho-L-threonine transport via diffusion (extracellular to periplasm) | L-Threonine O-3-phosphate [extracellular space] <=> L-Threonine O-3-phosphate [periplasm] | several | - | k141_110_201 or k141_123_4 or k141_68_161 or k141_68_435 or k141_88_95 | -
L-threonine transport via diffusion (extracellular to periplasm) | L-Threonine [extracellular space] <=> L-Threonine [periplasm] | several | - | k141_110_201 or k141_123_4 or k141_68_161 or k141_68_435 or k141_88_95 | -
Thymine transport via diffusion (extracellular to periplasm) | Thymine [extracellular space] <=> Thymine [periplasm] | several | - | k141_110_201 or k141_123_4 or k141_68_161 or k141_68_435 or k141_88_95 | -
Trimethylamine N-oxide transport via diffusion (extracellular to periplasm) | Trimethylamine N-oxide [extracellular space] <=> Trimethylamine N-oxide [periplasm] | several | - | k141_110_201 or k141_123_4 or k141_68_161 or k141_68_435 or k141_88_95 | -
Trimethylamine transport via diffusion (extracellular to periplasm) | Trimethylamine [extracellular space] <=> Trimethylamine [periplasm] | several | - | k141_110_201 or k141_123_4 or k141_68_161 or k141_68_435 or k141_88_95 | -
Trehalose transport via diffusion (extracellular to periplasm) | Trehalose [extracellular space] <=> Trehalose [periplasm] | several | - | k141_110_201 or k141_123_4 or k141_68_161 or k141_68_435 or k141_88_95 | -
L-tryptophan transport via diffusion (extracellular to periplasm) | L-Tryptophan [extracellular space] <=> L-Tryptophan [periplasm] | several | - | k141_110_201 or k141_123_4 or k141_68_161 or k141_68_435 or k141_88_95 | -
Thiosulfate transport via diffusion (extracellular to periplasm) | Thiosulfate [extracellular space] <=> Thiosulfate [periplasm] | several | - | k141_110_201 or k141_123_4 or k141_68_161 or k141_68_435 or k141_88_95 | -
Tetracycline transport via diffusion (extracellular to periplasm) | Tetracycline [extracellular space] <=> Tetracycline [periplasm] | several | - | k141_110_201 or k141_123_4 or k141_68_435 or k141_88_95 | -
Tyramine transport via diffusion (extracellular to periplasm) | Tyramine [extracellular space] <=> Tyramine [periplasm] | several | - | k141_110_201 or k141_123_4 or k141_68_161 or k141_68_435 or k141_88_95 | -
Phopho-L-tyrosine transport via diffusion (extracellular to periplasm) | Phosphotyrosine [extracellular space] <=> Phosphotyrosine [periplasm] | several | - | k141_110_201 or k141_123_4 or k141_68_161 or k141_68_435 or k141_88_95 | -
L-tyrosine transport via diffusion (extracellular to periplasm) | L-Tyrosine [extracellular space] <=> L-Tyrosine [periplasm] | several | - | k141_110_201 or k141_123_4 or k141_68_161 or k141_68_435 or k141_88_95 | -
UDP-N-acetyl-D-glucosamine transport via diffusion (extracellular to periplasm) | UDP-N-acetyl-D-glucosamine [extracellular space] <=> UDP-N-acetyl-D-glucosamine [periplasm] | several | - | k141_110_201 or k141_123_4 or k141_68_161 or k141_68_435 or k141_88_95 | -
UDP-N-acetyl-D-galactosamine transport via diffusion (extracellular to periplasm) | UDP-N-acetyl-D-galactosamine [extracellular space] <=> UDP-N-acetyl-D-galactosamine [periplasm] | several | - | k141_110_201 or k141_123_4 or k141_68_161 or k141_68_435 or k141_88_95 | -
UDPgalactose transport via diffusion (extracellular to periplasm) | UDPgalactose [extracellular space] <=> UDPgalactose [periplasm] | several | - | k141_110_201 or k141_123_4 or k141_68_161 or k141_68_435 or k141_88_95 | -
UDP-D-glucuronate transport via diffusion (extracellular to periplasm) | UDP-D-glucuronate [extracellular space] <=> UDP-D-glucuronate [periplasm] | several | - | k141_110_201 or k141_123_4 or k141_68_161 or k141_68_435 or k141_88_95 | -
UDPglucose transport via diffusion (extracellular to periplasm) | UDPglucose [extracellular space] <=> UDPglucose [periplasm] | several | - | k141_110_201 or k141_123_4 or k141_68_161 or k141_68_435 or k141_88_95 | -
UMP transport via diffusion (extracellular to periplasm) | UMP [extracellular space] <=> UMP [periplasm] | several | - | k141_110_201 or k141_123_4 or k141_68_161 or k141_68_435 or k141_88_95 | -
Uric acid transport | Urate [extracellular space] <=> Urate [periplasm] | several | - | k141_110_201 or k141_123_4 or k141_68_435 or k141_88_95 | -
Uracil transport via diffusion (extracellular to periplasm) | Uracil [extracellular space] <=> Uracil [periplasm] | several | - | k141_110_201 or k141_123_4 or k141_68_161 or k141_68_435 or k141_88_95 | -
Urea transport via diffusion (extracellular to periplasm) | Urea [extracellular space] <=> Urea [periplasm] | several | - | k141_110_201 or k141_123_4 or k141_68_161 or k141_68_435 or k141_88_95 | -
L-valine transport via diffusion (extracellular to periplasm) | L-Valine [extracellular space] <=> L-Valine [periplasm] | several | - | k141_110_201 or k141_123_4 or k141_68_161 or k141_68_435 or k141_88_95 | -
Xanthine transport via diffusion (extracellular to periplasm) | Xanthine [extracellular space] <=> Xanthine [periplasm] | several | - | k141_110_201 or k141_123_4 or k141_68_161 or k141_68_435 or k141_88_95 | -
XMP transport via diffusion (extracellular to periplasm) | Xanthosine 5'-phosphate [extracellular space] <=> Xanthosine 5'-phosphate [periplasm] | several | - | k141_110_201 or k141_123_4 or k141_68_161 or k141_68_435 or k141_88_95 | -
Xanthosine transport via diffusion (extracellular to periplasm) | Xanthosine [extracellular space] <=> Xanthosine [periplasm] | several | - | k141_110_201 or k141_123_4 or k141_68_161 or k141_68_435 or k141_88_95 | -
L-xylulose transport via diffusion (extracellular to periplasm) | L-Xylulose [extracellular space] <=> L-Xylulose [periplasm] | several | - | k141_110_201 or k141_123_4 or k141_68_161 or k141_68_435 or k141_88_95 | -
D-xylose transport via diffusion (extracellular to periplasm) | D-Xylose [extracellular space] <=> D-Xylose [periplasm] | several | - | k141_110_201 or k141_123_4 or k141_68_161 or k141_68_435 or k141_88_95 | -
Zinc (Zn+2) transport via diffusion (extracellular to periplasm) | Zinc [extracellular space] <=> Zinc [periplasm] | several | - | k141_110_201 or k141_123_4 or k141_68_161 or k141_68_435 or k141_88_95 | -